One subsystem of AGORA 1.03 Methylobacterium mesophilicum SR1.6/6, a genome-scale metabolic model of Methylobacterium mesophilicum SR1.6/6: 6 reactions and 13 genes.

1. 3-Hydroxyisobutyryl-Coenzyme A Hydrolase, EC 3.1.2.4
   3-hydroxypropanoyl-CoA(4-) + H2O -> 3-hydroxypropionate + CoA + H+  (cytosol)
   Genes: g.32388.CDS.5908

2. Aminobutyraldehyde Dehydrogenase, EC 1.2.1.-, 1.2.1.19, 1.2.1.3
   4-Aminobutanal + H2O + NAD+ -> 4-Aminobutanoate + 2 H+ + NADH  (cytosol)
   Genes: (g.32388.CDS.2992 or g.32388.CDS.1371 or g.32388.CDS.1799 or g.32388.CDS.4023 or g.32388.CDS.227 or g.32388.CDS.1398 or g.32388.CDS.2724 or g.32388.CDS.1542) or g.32388.CDS.1915

3. 4-Aminobutyraldehyde:nad[c]+ oxidoreductase
   4-Aminobutanal + H2O + NADP+ <-> 4-Aminobutanoate + 2 H+ + NADPH  (cytosol)
   Genes: g.32388.CDS.2724 or g.32388.CDS.1398 or g.32388.CDS.1542 or g.32388.CDS.4023 or g.32388.CDS.1799 or g.32388.CDS.227 or g.32388.CDS.2992 or g.32388.CDS.1371

4. Aspartate 1-Decarboxylase, EC 4.1.1.11, 4.1.1.15
   L-aspartate(1-) + H+ -> beta-alanine + CO2  (cytosol)
   Genes: g.32388.CDS.13

5. B-alanine-pyruvate aminotransferase, EC 2.6.1.18
   beta-alanine + pyruvate <-> L-alanine + 3-oxopropanoate  (cytosol)
   Genes: g.32388.CDS.4840 or g.32388.CDS.5229

6. Beta-Aminopropion Aldehyde:NAD+ Oxidoreductase
   beta-Aminopropion aldehyde + H2O + NAD+ -> beta-alanine + 2 H+ + NADH  (cytosol)
   Genes: g.32388.CDS.1542 or g.32388.CDS.2724 or g.32388.CDS.1398 or g.32388.CDS.1371 or g.32388.CDS.2992 or g.32388.CDS.227 or g.32388.CDS.4023 or g.32388.CDS.1799

Subsystem: beta-Alanine metabolism